UDP-N-acetyl-D-glucosamine biosynthesis II in an organism or community that the file does not name
Subsystem of Mada106 (Talon-Jost/SynCom), a genome-scale metabolic model of an organism or community that the file does not name. It holds 11 reactions and 7 genes.

1. ATP:D-glucose 6-phosphotransferase (rxn00216_c0), EC 2.7.1.1, 2.7.1.2
   D-Glucose + ATP => H+ + ADP + D-glucose-6-phosphate  (cytosol)
   Genes: gnl_DSMZ_unitig_0_quiver_consensus_1349361_1350293 or gnl_DSMZ_unitig_0_quiver_consensus_1350302_1351264 or gnl_DSMZ_unitig_0_quiver_consensus_1507176_1506424 or gnl_DSMZ_unitig_0_quiver_consensus_1870085_1870753
   KEGG R00299; MetaNetX MNXR100612

2. D-glucose-6-phosphate aldose-ketose-isomerase (rxn00558_c0), EC 5.3.1.9
   D-glucose-6-phosphate <=> D-fructose-6-phosphate  (cytosol)
   KEGG R00771; MetaNetX MNXR106678

3. L-glutamine:D-fructose-6-phosphate isomerase (deaminating) (rxn00555_c0), EC 2.6.1.16, 5.3.1.19
   L-Glutamine + D-fructose-6-phosphate <=> L-Glutamate + D-Glucosamine phosphate  (cytosol)
   Genes: gnl_DSMZ_unitig_0_quiver_consensus_2492908_2491052
   KEGG R00768; MetaNetX MNXR106675

4. L-glutamine:D-fructose-6-phosphate isomerase (deaminating) (rxn15064_c0), EC 2.6.1.16, 5.3.1.19
   L-Glutamine + 6-O-phosphonato-beta-D-fructofuranose <=> L-Glutamate + D-Glucosamine phosphate  (cytosol)
   Genes: gnl_DSMZ_unitig_0_quiver_consensus_2492908_2491052

5. beta-D-Glucose 6-phosphate ketol-isomerase (rxn02380_c0), EC 5.3.1.9
   beta-D-Glucose 6-phosphate <=> D-fructose-6-phosphate  (cytosol)

6. alpha-D-Glucose 6-phosphate ketol-isomerase (rxn01977_c0), EC 5.3.1.9
   D-glucose-6-phosphate <=> beta-D-Glucose 6-phosphate  (cytosol)

7. ATP:beta-D-glucose 6-phosphotransferase (rxn01169_c0), EC 2.7.1.1, 2.7.1.2
   beta-D-Glucose + ATP => H+ + ADP + beta-D-Glucose 6-phosphate  (cytosol)
   Genes: gnl_DSMZ_unitig_0_quiver_consensus_1349361_1350293 or gnl_DSMZ_unitig_0_quiver_consensus_1350302_1351264 or gnl_DSMZ_unitig_0_quiver_consensus_1507176_1506424 or gnl_DSMZ_unitig_0_quiver_consensus_1870085_1870753
   KEGG R01600; MetaNetX MNXR107081

8. N-Acetyl-D-glucosamine 1-phosphate 1,6-phosphomutase (rxn01505_c0), EC 5.4.2.3, 2.7.5.2
   N-Acetyl-D-glucosamine 6-phosphate <=> N-Acetyl-D-glucosamine1-phosphate  (cytosol)
   Genes: gnl_DSMZ_unitig_0_quiver_consensus_582768_584114

9. UTP:N-acetyl-alpha-D-glucosamine-1-phosphate uridylyltransferase (rxn00293_c0), EC 2.7.7.23
   UTP + N-Acetyl-D-glucosamine1-phosphate <=> PPi + UDP-N-acetylglucosamine  (cytosol)
   Genes: gnl_DSMZ_unitig_0_quiver_consensus_2533760_2532402

10. ATP:alpha-D-glucose 6-phosphotransferase (rxn15249_c0), EC 2.7.1.1, 2.7.1.2
   ATP + ALPHA-D-GLUCOSE => H+ + ADP + 6-O-phosphonato-alpha-D-glucopyranose  (cytosol)
   Genes: gnl_DSMZ_unitig_0_quiver_consensus_1349361_1350293 or gnl_DSMZ_unitig_0_quiver_consensus_1350302_1351264 or gnl_DSMZ_unitig_0_quiver_consensus_1507176_1506424 or gnl_DSMZ_unitig_0_quiver_consensus_1870085_1870753

11. alpha-D-Glucose 6-phosphate ketol-isomerase (rxn15364_c0), EC 5.3.1.9
   6-O-phosphonato-alpha-D-glucopyranose <=> 6-O-phosphonato-beta-D-fructofuranose  (cytosol)